One subsystem of AGORA2 Salmonella enterica subsp enterica serovar Enteritidis str 78 1757, a genome-scale metabolic model of Salmonella enterica subsp enterica serovar Enteritidis str 78 1757, version 2.01: 13 reactions and 14 genes.

reaction | equation | compartment | EC | gene rule | PMID
4-amino-5-hydroxymethyl-2-methylpyrimidine synthetase | 5-amino-1-(5-phospho-D-ribosyl)imidazole + H2O => 4-Amino-5-hydroxymethyl-2-methylpyrimidine + glycolaldehyde + 0.5 O2 + phosphate | cytosol | - | SEEE1757_RS39305 | -
hydroxymethylpyrimidine kinase (ATP) | 4-Amino-5-hydroxymethyl-2-methylpyrimidine + ATP => 4-Amino-2-methyl-5-phosphomethylpyrimidine + ADP + H+ | cytosol | 2.7.1.49 | SEEE1757_RS38775 | -
phosphomethylpyrimidine kinase | 4-Amino-2-methyl-5-phosphomethylpyrimidine + ATP => 2-Methyl-4-amino-5-hydroxymethylpyrimidine diphosphate + ADP | cytosol | 2.7.4.7 | 926036.3.3193_18.peg | -
thiamine-phosphate diphosphorylase | 2-Methyl-4-amino-5-hydroxymethylpyrimidine diphosphate + 4-Methyl-5-(2-phosphoethyl)-thiazole + H+ => Diphosphate + Thiamin monophosphate | cytosol | 2.5.1.3 | SEEE1757_RS39300 | -
thiamine-phosphate kinase | ATP + Thiamin monophosphate => ADP + Thiamine diphosphate | cytosol | 2.7.4.16 | SEEE1757_RS44425 | -
Thiamine-phosphate diphosphorylase | 2-Methyl-4-amino-5-hydroxymethylpyrimidine diphosphate + 4-Methyl-5-[2-(phosphonooxy)ethyl]-1,3-thiazole-2-carboxylate + 2 H+ <=> CO2 + Diphosphate + Thiamin monophosphate | cytosol | - | 926036.3.3312_5.peg | -
4-amino-2-methyl-5-phosphomethylpyrimidine synthetase | 5-amino-1-(5-phospho-D-ribosyl)imidazole + H2O + NAD+ => 4-Amino-2-methyl-5-phosphomethylpyrimidine + 2 Formate + 3 H+ + NADH | cytosol | - | - | -
4-amino-2-methyl-5-phosphomethylpyrimidine synthetase | 5-amino-1-(5-phospho-D-ribosyl)imidazole + S-Adenosyl-L-methionine => 4-Amino-2-methyl-5-phosphomethylpyrimidine + carbon monoxide + 5-Deoxyadenosine + Formate + 2 H+ + L-methionine | cytosol | - | 926036.3.3313_16.peg | -
hydroxyethylthiazole kinase | 4-Methyl-5-(2-hydroxyethyl)-thiazole + ATP => 4-Methyl-5-(2-phosphoethyl)-thiazole + ADP + H+ | cytosol | 2.7.1.50 | SEEE1757_RS38780 | -
tRNA uracil 4-sulfurtransferase | Adenylyl-[ThiS protein] + S-sulfanylcysteine-[IscS protein] + NADPH <=> AMP + HS-[IscS protein] + NADP+ + Thiocarboxy-[ThiS protein] | cytosol | - | 926036.3.4403_21.peg | -
Thiazole synthase | 1-deoxy-D-xylulose 5-phosphate + Iminoglycine + Thiocarboxy-[ThiS protein] <=> 2-[(2R,5Z)-2-Carboxy-4-methylthiazol-5(2H)-ylidene]ethyl phosphate + 2 H2O + H+ + [ThiS protein] | cytosol | - | 926036.3.3309.peg | -
thiazole phosphate synthesis | ATP + L-cysteine + 1-deoxy-D-xylulose 5-phosphate + L-tyrosine => 4-Hydroxy-benzyl alcohol + 4-Methyl-5-(2-phosphoethyl)-thiazole + L-alanine + AMP + CO2 + H2O + H+ + Diphosphate | cytosol | - | SEEE1757_RS39290 and unknown genes and SEEE1757_RS39295 and unknown gene and SEEE1757_RS39285 | -
thiamine kinase | ATP + Thiamin => ADP + H+ + Thiamin monophosphate | cytosol | 2.7.1.89 | SEEE1757_RS37510 | -

Genes: SEEE1757_RS39305, 926036.3.3313_16.peg, 926036.3.3309.peg, SEEE1757_RS38780, SEEE1757_RS38775, 926036.3.3193_18.peg, 926036.3.4403_21.peg, SEEE1757_RS39290, SEEE1757_RS39295, SEEE1757_RS39285, SEEE1757_RS37510, SEEE1757_RS44425, SEEE1757_RS39300, 926036.3.3312_5.peg

Subsystem: Thiamine metabolism